One subsystem of Path2Models BMID000000140863, a genome-scale metabolic model of Dichelobacter nodosus (strain VCS1703A): 1 reaction and 1 gene.
The model assigns no subsystems; reactions are grouped by the KEGG pathway of their KEGG reaction, so a group may be only a fragment of its pathway. Arrows are two-way because the pipeline did not curate directions.

reaction | equation | compartment | EC | gene rule | PMID
Chloroacetic acid halidohydrolase | H(+) + glycolate + Cl(-) <-> chloroacetate + H2O | intracellular | 3.8.1.10, 3.8.1.2, 3.8.1.3, 3.8.1.9 | MetaCyc_GHHS_593_MONOMER | -

Subsystem: Chloroalkane and chloroalkene degradation